SRR9206397.asm1 (Gibbons-Lab/2021_microbiome_course_data): Riboflavin metabolism
Organism: an organism or community that the file does not name
3 reactions and 5 genes.
The model file names no subsystems; reactions are grouped by the subsystem or pathway that their identifiers have in BiGG, VMH, KEGG or MetaCyc, so a group may be only a fragment of its pathway.

reaction | equation | compartment | EC | gene rule | PMID
Acid phosphatase (FMN) | FMN C17H19N4O9P + H2O -> Phosphate + Riboflavin C17H20N4O6 | cytosol | 3.1.3.102, 3.1.3.2 | k141_133_146 or k141_133_250 or k141_25_96 | -
GTP cyclohydrolase II | GTP + 3 H2O -> 2 5 Diamino 6 hydroxy 4 5 phosphoribosylamino pyrimidine + Formate + 2 H+ + Diphosphate | cytosol | - | k141_117_70 | -
Diaminohydroxyphosphoribosylaminopyrimidine deaminase | 2 5 Diamino 6 hydroxy 4 5 phosphoribosylamino pyrimidine + H2O + H+ -> 5-Amino-6-(5'-phosphoribosylamino)uracil + Ammonium | cytosol | - | k141_49_74 | -